# Aminoacyl-tRNA biosynthesis - Halomonas sp. A020
KEGG pathway haaz00970
Organism: Halomonas sp. A020 (Prokaryotes > Bacteria > other Gammaproteobacteria > Halomonas)
Genes are placed on KEGG's reference pathway by orthology. The organism may not use every step.
Class: Genetic Information Processing > Translation

Reactions
L-Tyrosine => L-Tyrosyl-tRNA(Tyr). ATP + L-Tyrosine + tRNA(Tyr) <=> AMP + Diphosphate + L-Tyrosyl-tRNA(Tyr) (R02918, EC 6.1.1.1). Catalysed by tyrosyl-tRNA synthetase: tyrS2 (HaloA020_15490).
L-Alanine => L-Alanyl-tRNA. ATP + L-Alanine + tRNA(Ala) <=> AMP + Diphosphate + L-Alanyl-tRNA (R03038, EC 6.1.1.7). Catalysed by alanyl-tRNA synthetase: alaS (HaloA020_19000).
L-Arginine => L-Arginyl-tRNA(Arg). ATP + L-Arginine + tRNA(Arg) <=> AMP + Diphosphate + L-Arginyl-tRNA(Arg) (R03646, EC 6.1.1.19). Catalysed by arginyl-tRNA synthetase: argS (HaloA020_04790).
L-Asparaginyl-tRNA(Asn) => L-Aspartyl-tRNA(Asn). L-Asparaginyl-tRNA(Asn) + L-Glutamate + Orthophosphate + ADP <=> L-Aspartyl-tRNA(Asn) + L-Glutamine + ATP + H2O (R04212, EC 6.3.5.6). Catalysed by aspartyl-tRNA(Asn)/glutamyl-tRNA(Gln) amidotransferase subunit A: HaloA020_07590, gatA (HaloA020_34020); aspartyl-tRNA(Asn)/glutamyl-tRNA(Gln) amidotransferase subunit B: gatB (HaloA020_34030); aspartyl-tRNA(Asn)/glutamyl-tRNA(Gln) amidotransferase subunit C: gatC (HaloA020_34010).
L-Cysteine => L-Cysteinyl-tRNA(Cys). ATP + L-Cysteine + tRNA(Cys) <=> AMP + Diphosphate + L-Cysteinyl-tRNA(Cys) (R03650, EC 6.1.1.16). Catalysed by cysteinyl-tRNA synthetase: cysS (HaloA020_28180).
L-Glutamine => Glutaminyl-tRNA. ATP + L-Glutamine + tRNA(Gln) <=> AMP + Diphosphate + Glutaminyl-tRNA (R03652, EC 6.1.1.18). Catalysed by glutaminyl-tRNA synthetase: glnS (HaloA020_28170).
Glutaminyl-tRNA => L-Glutamyl-tRNA(Gln). Glutaminyl-tRNA + L-Glutamate + Orthophosphate + ADP <=> L-Glutamyl-tRNA(Gln) + L-Glutamine + ATP + H2O (R03905, EC 6.3.5.7). Catalysed by aspartyl-tRNA(Asn)/glutamyl-tRNA(Gln) amidotransferase subunit A: HaloA020_07590, gatA; aspartyl-tRNA(Asn)/glutamyl-tRNA(Gln) amidotransferase subunit B: gatB; aspartyl-tRNA(Asn)/glutamyl-tRNA(Gln) amidotransferase subunit C: gatC.
Glycine => Glycyl-tRNA(Gly). ATP + Glycine + tRNA(Gly) <=> AMP + Diphosphate + Glycyl-tRNA(Gly) (R03654, EC 6.1.1.14). Catalysed by glycyl-tRNA synthetase alpha chain: glyQ (HaloA020_11910); glycyl-tRNA synthetase beta chain: glyS (HaloA020_11900).
L-Histidine => L-Histidyl-tRNA(His). ATP + L-Histidine + tRNA(His) <=> AMP + Diphosphate + L-Histidyl-tRNA(His) (R03655, EC 6.1.1.21). Catalysed by histidyl-tRNA synthetase: hisS (HaloA020_17520).
L-Isoleucine => L-Isoleucyl-tRNA(Ile). ATP + L-Isoleucine + tRNA(Ile) <=> AMP + Diphosphate + L-Isoleucyl-tRNA(Ile) (R03656, EC 6.1.1.5). Catalysed by isoleucyl-tRNA synthetase: ileS (HaloA020_06250).
L-Leucine => L-Leucyl-tRNA. ATP + L-Leucine + tRNA(Leu) <=> AMP + Diphosphate + L-Leucyl-tRNA (R03657, EC 6.1.1.4). Catalysed by leucyl-tRNA synthetase: leuS (HaloA020_26880).
L-Lysine => L-Lysyl-tRNA. ATP + L-Lysine + tRNA(Lys) <=> AMP + Diphosphate + L-Lysyl-tRNA (R03658, EC 6.1.1.6). Catalysed by lysyl-tRNA synthetase, class II: lysU (HaloA020_15940).
L-Methionine => L-Methionyl-tRNA. ATP + L-Methionine + tRNA(Met) <=> AMP + Diphosphate + L-Methionyl-tRNA (R03659, EC 6.1.1.10). Catalysed by methionyl-tRNA synthetase: metG (HaloA020_31250).
L-Methionyl-tRNA + 10-Formyltetrahydrofolate <=> Tetrahydrofolate + N-Formylmethionyl-tRNA (R03940, EC 2.1.2.9). Catalysed by methionyl-tRNA formyltransferase: fmt (HaloA020_17380).
L-Phenylalanine => L-Phenylalanyl-tRNA(Phe). ATP + L-Phenylalanine + tRNA(Phe) <=> AMP + Diphosphate + L-Phenylalanyl-tRNA(Phe) (R03660, EC 6.1.1.20). Catalysed by phenylalanyl-tRNA synthetase alpha chain: pheS (HaloA020_28030); phenylalanyl-tRNA synthetase beta chain: pheT (HaloA020_28040).
L-Proline => L-Prolyl-tRNA(Pro). ATP + L-Proline + tRNA(Pro) <=> AMP + Diphosphate + L-Prolyl-tRNA(Pro) (R03661, EC 6.1.1.15). Catalysed by prolyl-tRNA synthetase: proS (HaloA020_32100).
L-Serine => L-Seryl-tRNA(Ser). ATP + L-Serine + tRNA(Ser) <=> AMP + Diphosphate + L-Seryl-tRNA(Ser) (R03662, EC 6.1.1.11). Catalysed by seryl-tRNA synthetase: serS (HaloA020_24170).
L-Threonine => L-Threonyl-tRNA(Thr). ATP + L-Threonine + tRNA(Thr) <=> AMP + Diphosphate + L-Threonyl-tRNA(Thr) (R03663, EC 6.1.1.3). Catalysed by threonyl-tRNA synthetase: thrS (HaloA020_27990).
L-Tryptophan => L-Tryptophanyl-tRNA(Trp). ATP + L-Tryptophan + tRNA(Trp) <=> AMP + Diphosphate + L-Tryptophanyl-tRNA(Trp) (R03664, EC 6.1.1.2). Catalysed by tryptophanyl-tRNA synthetase: HaloA020_06170.
L-Valine => L-Valyl-tRNA(Val). ATP + L-Valine + tRNA(Val) <=> AMP + Diphosphate + L-Valyl-tRNA(Val) (R03665, EC 6.1.1.9). Catalysed by valyl-tRNA synthetase: valS (HaloA020_16690).
L-Aspartate => L-Aspartyl-tRNA(Asp). tRNA(Asp) + L-Aspartate + ATP <=> L-Aspartyl-tRNA(Asp) + Diphosphate + AMP (R05577, EC 6.1.1.12). Catalysed by aspartyl-tRNA synthetase: aspS (HaloA020_30610).
L-Glutamate => L-Glutamyl-tRNA(Glu). tRNA(Glu) + L-Glutamate + ATP <=> L-Glutamyl-tRNA(Glu) + Diphosphate + AMP (R05578, EC 6.1.1.17). Catalysed by glutamyl-tRNA synthetase: gltX (HaloA020_21870).
L-Serine => L-Seryl-tRNA(Sec). ATP + L-Serine + tRNA(Sec) <=> AMP + Diphosphate + L-Seryl-tRNA(Sec) (R08218, EC 6.1.1.11). Catalysed by seryl-tRNA synthetase: serS.

Other genes on the map
HaloA020_t00150: tRNA-Ala [K14218]
HaloA020_t00310: tRNA-Ala [K14218]
HaloA020_t00480: tRNA-Ala [K14218]
HaloA020_t00520: tRNA-Ala [K14218]
HaloA020_t00170: tRNA-Arg [K14219]
HaloA020_t00290: tRNA-Arg [K14219]
HaloA020_t00300: tRNA-Arg [K14219]
HaloA020_t00560: tRNA-Arg [K14219]
HaloA020_t00610: tRNA-Arg [K14219]
HaloA020_t00400: tRNA-Asn [K14220]
HaloA020_t00410: tRNA-Asn [K14220]
HaloA020_t00420: tRNA-Asn [K14220]
HaloA020_t00050: tRNA-Asp [K14221]
HaloA020_t00070: tRNA-Asp [K14221]
HaloA020_t00080: tRNA-Asp [K14221]
HaloA020_t00460: tRNA-Cys [K14222]
HaloA020_t00130: tRNA-Gln [K14223]
HaloA020_t00440: tRNA-Gln [K14223]
HaloA020_t00320: tRNA-Glu [K14224]
HaloA020_t00330: tRNA-Glu [K14224]
HaloA020_t00350: tRNA-Glu [K14224]
HaloA020_t00370: tRNA-Glu [K14224]
HaloA020_t00200: tRNA-Gly [K14225]
HaloA020_t00340: tRNA-Gly [K14225]
HaloA020_t00360: tRNA-Gly [K14225]
HaloA020_t00380: tRNA-Gly [K14225]
HaloA020_t00470: tRNA-Gly [K14225]
HaloA020_t00540: tRNA-His [K14226]
HaloA020_t00550: tRNA-His [K14226]
HaloA020_t00160: tRNA-Ile [K14227]
HaloA020_t00510: tRNA-Ile [K14227]
HaloA020_t00010: tRNA-Leu [K14228]
HaloA020_t00020: tRNA-Leu [K14228]
HaloA020_t00030: tRNA-Leu [K14228]
HaloA020_t00240: tRNA-Leu [K14228]
HaloA020_t00270: tRNA-Leu [K14228]
HaloA020_t00450: tRNA-Leu [K14228]
HaloA020_t00590: tRNA-Leu [K14228]
HaloA020_t00100: tRNA-Lys [K14229]
HaloA020_t00110: tRNA-Lys [K14229]
HaloA020_t00040: tRNA-Met [K14230]
HaloA020_t00250: tRNA-Met [K14230]
HaloA020_t00260: tRNA-Met [K14230]
HaloA020_t00430: tRNA-Met [K14230]
HaloA020_t00600: tRNA-Met [K14230]
HaloA020_t00140: tRNA-Phe [K14231]
HaloA020_t00580: tRNA-Pro [K14232]
HaloA020_t00280: tRNA-Ser [K14233]
HaloA020_t00390: tRNA-Ser [K14233]
HaloA020_t00120: tRNA-Thr [K14234]
HaloA020_t00210: tRNA-Thr [K14234]
HaloA020_t00220: tRNA-Trp [K14235]
HaloA020_t00060: tRNA-Val [K14237]
HaloA020_t00090: tRNA-Val [K14237]
HaloA020_t00490: tRNA-Val [K14237]
HaloA020_t00500: tRNA-Val [K14237]
